Lipid Metabolism in an organism or community that the file does not name
Subsystem of SRR9206100.asm1 (Gibbons-Lab/2021_microbiome_course_data), a genome-scale metabolic model of an organism or community that the file does not name. It holds 8 reactions and 5 genes.
The model file names no subsystems; reactions are grouped by the subsystem or pathway that their identifiers have in BiGG, VMH, KEGG or MetaCyc, so a group may be only a fragment of its pathway.

1. Alkaline phosphatase (ALKP_1)
   Dihydroxyacetone phosphate + H2O -> Dihydroxyacetone + Phosphate  (cytosol)
   Genes: k141_117_5

2. Transport by Glut-5 Transporter into Extracellular Space (GLCRt1)
   D-Glucarate [extracellular space] <-> D-Glucarate [cytosol]

3. Glycerophosphodiester phosphodiesterase (Glycerophosphocholine) (GPDDA1_1)
   Sn-Glycero-3-phosphocholine + H2O -> Choline + Glycerol 3-phosphate + H+  (extracellular space)
   Genes: k141_59_91 or k141_81_18

4. Glycerophosphodiester phosphodiesterase (Glycerophosphoethanolamine) (GPDDA2_1)
   Glycerophosphoglycerol + H2O -> Glycerol 3-phosphate + Glycerol + H+  (extracellular space)
   Genes: k141_59_91 or k141_81_18

5. Glycerophosphodiester phosphodiesterase (Glycerophosphoserine) (GPDDA3_1)
   Glycerophosphoserine + H2O -> Glycerol 3-phosphate + H+ + L-Serine  (extracellular space)
   Genes: k141_59_91 or k141_81_18

6. Glycerophosphodiester phosphodiesterase (Glycerophosphoglycerol) (GPDDA4_1)
   Glycerophosphoglycerol [extracellular space] + H2O [cytosol] -> Glycerol 3-phosphate [cytosol] + Glycerol [cytosol] + H+ [cytosol]
   Genes: k141_59_91 or k141_81_18

7. Glycerol kinase (reversible) (GLYK1)
   ATP + Glycerol -> ADP + Glycerol 3-phosphate + H+  (cytosol)
   Genes: k141_59_30

8. NAD diphosphatase, peroxisomal (NADDPp_1)
   H2O + NAD+ <-> AMP + NMN + 2 H+  (cytosol)
   Genes: k141_28_14